1-acyl-sn-glycerol-3-phosphate acyltransferase epsilon (gene AGPAT5, UniProt Q9NUQ2, HMDBP03003, locus 8p23.1); also called 1-AGP acyltransferase 5, 1-AGPAT 5, 1-acylglycerol-3-phosphate O-acyltransferase 5, LPAAT-epsilon, Lysophosphatidic acid acyltransferase epsilon (part 73 of 90)

Organism: Homo sapiens

Pathways:
Cardiolipin Biosynthesis CL(i-14:0/a-15:0/i-22:0/i-17:0) (SMP61454); Cardiolipin Biosynthesis CL(i-14:0/a-15:0/i-22:0/i-18:0) (SMP61455); Cardiolipin Biosynthesis CL(i-14:0/a-15:0/i-22:0/i-19:0) (SMP61456); Cardiolipin Biosynthesis CL(i-14:0/a-15:0/i-22:0/i-20:0) (SMP61457); Cardiolipin Biosynthesis CL(i-14:0/a-15:0/i-22:0/i-21:0) (SMP61458); Cardiolipin Biosynthesis CL(i-14:0/a-15:0/i-22:0/i-22:0) (SMP61459); Cardiolipin Biosynthesis CL(i-14:0/a-15:0/i-22:0/i-24:0) (SMP61460); Cardiolipin Biosynthesis CL(i-14:0/a-15:0/i-24:0/18:2(9Z,11Z)) (SMP61461); Cardiolipin Biosynthesis CL(i-14:0/a-15:0/i-24:0/a-13:0) (SMP61462); Cardiolipin Biosynthesis CL(i-14:0/a-15:0/i-24:0/a-15:0) (SMP61463); Cardiolipin Biosynthesis CL(i-14:0/a-15:0/i-24:0/a-17:0) (SMP61464); Cardiolipin Biosynthesis CL(i-14:0/a-15:0/i-24:0/a-21:0) (SMP61465); Cardiolipin Biosynthesis CL(i-14:0/a-15:0/i-24:0/a-25:0) (SMP61466); Cardiolipin Biosynthesis CL(i-14:0/a-15:0/i-24:0/i-12:0) (SMP61467); Cardiolipin Biosynthesis CL(i-14:0/a-15:0/i-24:0/i-13:0) (SMP61468); Cardiolipin Biosynthesis CL(i-14:0/a-15:0/i-24:0/i-14:0) (SMP61469); Cardiolipin Biosynthesis CL(i-14:0/a-15:0/i-24:0/i-15:0) (SMP61470); Cardiolipin Biosynthesis CL(i-14:0/a-15:0/i-24:0/i-16:0) (SMP61471); Cardiolipin Biosynthesis CL(i-14:0/a-15:0/i-24:0/i-17:0) (SMP61472); Cardiolipin Biosynthesis CL(i-14:0/a-15:0/i-24:0/i-18:0) (SMP61473); Cardiolipin Biosynthesis CL(i-14:0/a-15:0/i-24:0/i-19:0) (SMP61474); Cardiolipin Biosynthesis CL(i-14:0/a-15:0/i-24:0/i-20:0) (SMP61475); Cardiolipin Biosynthesis CL(i-14:0/a-15:0/i-24:0/i-21:0) (SMP61476); Cardiolipin Biosynthesis CL(i-14:0/a-15:0/i-24:0/i-22:0) (SMP61477); Cardiolipin Biosynthesis CL(i-14:0/a-15:0/i-24:0/i-24:0) (SMP61478); Cardiolipin Biosynthesis CL(i-14:0/a-17:0/18:2(9Z,11Z)/a-13:0) (SMP61479); Cardiolipin Biosynthesis CL(i-14:0/a-17:0/18:2(9Z,11Z)/i-12:0) (SMP61480); Cardiolipin Biosynthesis CL(i-14:0/a-17:0/18:2(9Z,11Z)/i-13:0) (SMP61481); Cardiolipin Biosynthesis CL(i-14:0/a-17:0/a-13:0/18:2(9Z,11Z)) (SMP61482); Cardiolipin Biosynthesis CL(i-14:0/a-17:0/a-13:0/a-13:0) (SMP61483); Cardiolipin Biosynthesis CL(i-14:0/a-17:0/a-13:0/a-15:0) (SMP61484); Cardiolipin Biosynthesis CL(i-14:0/a-17:0/a-13:0/a-17:0) (SMP61485); Cardiolipin Biosynthesis CL(i-14:0/a-17:0/a-13:0/a-21:0) (SMP61486); Cardiolipin Biosynthesis CL(i-14:0/a-17:0/a-13:0/a-25:0) (SMP61487); Cardiolipin Biosynthesis CL(i-14:0/a-17:0/a-13:0/i-12:0) (SMP61488); Cardiolipin Biosynthesis CL(i-14:0/a-17:0/a-13:0/i-13:0) (SMP61489); Cardiolipin Biosynthesis CL(i-14:0/a-17:0/a-13:0/i-14:0) (SMP61490); Cardiolipin Biosynthesis CL(i-14:0/a-17:0/a-13:0/i-15:0) (SMP61491); Cardiolipin Biosynthesis CL(i-14:0/a-17:0/a-13:0/i-16:0) (SMP61492); Cardiolipin Biosynthesis CL(i-14:0/a-17:0/a-13:0/i-17:0) (SMP61493); Cardiolipin Biosynthesis CL(i-14:0/a-17:0/a-13:0/i-18:0) (SMP61494); Cardiolipin Biosynthesis CL(i-14:0/a-17:0/a-13:0/i-19:0) (SMP61495); Cardiolipin Biosynthesis CL(i-14:0/a-17:0/a-13:0/i-20:0) (SMP61496); Cardiolipin Biosynthesis CL(i-14:0/a-17:0/a-13:0/i-21:0) (SMP61497); Cardiolipin Biosynthesis CL(i-14:0/a-17:0/a-13:0/i-22:0) (SMP61498); Cardiolipin Biosynthesis CL(i-14:0/a-17:0/a-13:0/i-24:0) (SMP61499); Cardiolipin Biosynthesis CL(i-14:0/a-17:0/a-15:0/18:2(9Z,11Z)) (SMP61500); Cardiolipin Biosynthesis CL(i-14:0/a-17:0/a-15:0/a-13:0) (SMP61501); Cardiolipin Biosynthesis CL(i-14:0/a-17:0/a-15:0/a-15:0) (SMP61502); Cardiolipin Biosynthesis CL(i-14:0/a-17:0/a-15:0/a-17:0) (SMP61503); Cardiolipin Biosynthesis CL(i-14:0/a-17:0/a-15:0/a-21:0) (SMP61504); Cardiolipin Biosynthesis CL(i-14:0/a-17:0/a-15:0/a-25:0) (SMP61505); Cardiolipin Biosynthesis CL(i-14:0/a-17:0/a-15:0/i-12:0) (SMP61506); Cardiolipin Biosynthesis CL(i-14:0/a-17:0/a-15:0/i-13:0) (SMP61507); Cardiolipin Biosynthesis CL(i-14:0/a-17:0/a-15:0/i-14:0) (SMP61508); Cardiolipin Biosynthesis CL(i-14:0/a-17:0/a-15:0/i-15:0) (SMP61509); Cardiolipin Biosynthesis CL(i-14:0/a-17:0/a-15:0/i-16:0) (SMP61510); Cardiolipin Biosynthesis CL(i-14:0/a-17:0/a-15:0/i-17:0) (SMP61511); Cardiolipin Biosynthesis CL(i-14:0/a-17:0/a-15:0/i-18:0) (SMP61512); Cardiolipin Biosynthesis CL(i-14:0/a-17:0/a-15:0/i-19:0) (SMP61513); Cardiolipin Biosynthesis CL(i-14:0/a-17:0/a-15:0/i-20:0) (SMP61514); Cardiolipin Biosynthesis CL(i-14:0/a-17:0/a-15:0/i-21:0) (SMP61515); Cardiolipin Biosynthesis CL(i-14:0/a-17:0/a-15:0/i-22:0) (SMP61516); Cardiolipin Biosynthesis CL(i-14:0/a-17:0/a-15:0/i-24:0) (SMP61517); Cardiolipin Biosynthesis CL(i-14:0/a-17:0/a-17:0/18:2(9Z,11Z)) (SMP61518); Cardiolipin Biosynthesis CL(i-14:0/a-17:0/a-17:0/a-13:0) (SMP61519); Cardiolipin Biosynthesis CL(i-14:0/a-17:0/a-17:0/a-15:0) (SMP61520); Cardiolipin Biosynthesis CL(i-14:0/a-17:0/a-17:0/a-17:0) (SMP61521); Cardiolipin Biosynthesis CL(i-14:0/a-17:0/a-17:0/a-21:0) (SMP61522); Cardiolipin Biosynthesis CL(i-14:0/a-17:0/a-17:0/a-25:0) (SMP61523); Cardiolipin Biosynthesis CL(i-14:0/a-17:0/a-17:0/i-12:0) (SMP61524); Cardiolipin Biosynthesis CL(i-14:0/a-17:0/a-17:0/i-13:0) (SMP61525); Cardiolipin Biosynthesis CL(i-14:0/a-17:0/a-17:0/i-14:0) (SMP61526); Cardiolipin Biosynthesis CL(i-14:0/a-17:0/a-17:0/i-15:0) (SMP61527); Cardiolipin Biosynthesis CL(i-14:0/a-17:0/a-17:0/i-16:0) (SMP61528); Cardiolipin Biosynthesis CL(i-14:0/a-17:0/a-17:0/i-17:0) (SMP61529); Cardiolipin Biosynthesis CL(i-14:0/a-17:0/a-17:0/i-18:0) (SMP61530); Cardiolipin Biosynthesis CL(i-14:0/a-17:0/a-17:0/i-19:0) (SMP61531); Cardiolipin Biosynthesis CL(i-14:0/a-17:0/a-17:0/i-20:0) (SMP61532); Cardiolipin Biosynthesis CL(i-14:0/a-17:0/a-17:0/i-21:0) (SMP61533); Cardiolipin Biosynthesis CL(i-14:0/a-17:0/a-17:0/i-22:0) (SMP61534); Cardiolipin Biosynthesis CL(i-14:0/a-17:0/a-17:0/i-24:0) (SMP61535); Cardiolipin Biosynthesis CL(i-14:0/a-17:0/i-12:0/18:2(9Z,11Z)) (SMP61536); Cardiolipin Biosynthesis CL(i-14:0/a-17:0/i-12:0/a-13:0) (SMP61537); Cardiolipin Biosynthesis CL(i-14:0/a-17:0/i-12:0/a-15:0) (SMP61538); Cardiolipin Biosynthesis CL(i-14:0/a-17:0/i-12:0/a-17:0) (SMP61539); Cardiolipin Biosynthesis CL(i-14:0/a-17:0/i-12:0/a-21:0) (SMP61540); Cardiolipin Biosynthesis CL(i-14:0/a-17:0/i-12:0/a-25:0) (SMP61541); Cardiolipin Biosynthesis CL(i-14:0/a-17:0/i-12:0/i-12:0) (SMP61542); Cardiolipin Biosynthesis CL(i-14:0/a-17:0/i-12:0/i-13:0) (SMP61543); Cardiolipin Biosynthesis CL(i-14:0/a-17:0/i-12:0/i-14:0) (SMP61544); Cardiolipin Biosynthesis CL(i-14:0/a-17:0/i-12:0/i-15:0) (SMP61545); Cardiolipin Biosynthesis CL(i-14:0/a-17:0/i-12:0/i-16:0) (SMP61546); Cardiolipin Biosynthesis CL(i-14:0/a-17:0/i-12:0/i-17:0) (SMP61547); Cardiolipin Biosynthesis CL(i-14:0/a-17:0/i-12:0/i-18:0) (SMP61548); Cardiolipin Biosynthesis CL(i-14:0/a-17:0/i-12:0/i-19:0) (SMP61549); Cardiolipin Biosynthesis CL(i-14:0/a-17:0/i-12:0/i-20:0) (SMP61550); Cardiolipin Biosynthesis CL(i-14:0/a-17:0/i-12:0/i-21:0) (SMP61551); Cardiolipin Biosynthesis CL(i-14:0/a-17:0/i-12:0/i-22:0) (SMP61552); Cardiolipin Biosynthesis CL(i-14:0/a-17:0/i-12:0/i-24:0) (SMP61553); Cardiolipin Biosynthesis CL(i-14:0/a-17:0/i-13:0/18:2(9Z,11Z)) (SMP61554); Cardiolipin Biosynthesis CL(i-14:0/a-17:0/i-13:0/a-13:0) (SMP61555); Cardiolipin Biosynthesis CL(i-14:0/a-17:0/i-13:0/a-15:0) (SMP61556); Cardiolipin Biosynthesis CL(i-14:0/a-17:0/i-13:0/a-17:0) (SMP61557); Cardiolipin Biosynthesis CL(i-14:0/a-17:0/i-13:0/a-21:0) (SMP61558); Cardiolipin Biosynthesis CL(i-14:0/a-17:0/i-13:0/a-25:0) (SMP61559); Cardiolipin Biosynthesis CL(i-14:0/a-17:0/i-13:0/i-12:0) (SMP61560); Cardiolipin Biosynthesis CL(i-14:0/a-17:0/i-13:0/i-13:0) (SMP61561); Cardiolipin Biosynthesis CL(i-14:0/a-17:0/i-13:0/i-14:0) (SMP61562); Cardiolipin Biosynthesis CL(i-14:0/a-17:0/i-13:0/i-15:0) (SMP61563); Cardiolipin Biosynthesis CL(i-14:0/a-17:0/i-13:0/i-16:0) (SMP61564); Cardiolipin Biosynthesis CL(i-14:0/a-17:0/i-13:0/i-17:0) (SMP61565); Cardiolipin Biosynthesis CL(i-14:0/a-17:0/i-13:0/i-18:0) (SMP61566); Cardiolipin Biosynthesis CL(i-14:0/a-17:0/i-13:0/i-19:0) (SMP61567); Cardiolipin Biosynthesis CL(i-14:0/a-17:0/i-13:0/i-20:0) (SMP61568); Cardiolipin Biosynthesis CL(i-14:0/a-17:0/i-13:0/i-21:0) (SMP61569); Cardiolipin Biosynthesis CL(i-14:0/a-17:0/i-13:0/i-22:0) (SMP61570); Cardiolipin Biosynthesis CL(i-14:0/a-17:0/i-13:0/i-24:0) (SMP61571); Cardiolipin Biosynthesis CL(i-14:0/a-17:0/i-14:0/18:2(9Z,11Z)) (SMP61572); Cardiolipin Biosynthesis CL(i-14:0/a-17:0/i-14:0/a-13:0) (SMP61573); Cardiolipin Biosynthesis CL(i-14:0/a-17:0/i-14:0/a-15:0) (SMP61574); Cardiolipin Biosynthesis CL(i-14:0/a-17:0/i-14:0/a-17:0) (SMP61575); Cardiolipin Biosynthesis CL(i-14:0/a-17:0/i-14:0/a-21:0) (SMP61576); Cardiolipin Biosynthesis CL(i-14:0/a-17:0/i-14:0/a-25:0) (SMP61577); Cardiolipin Biosynthesis CL(i-14:0/a-17:0/i-14:0/i-12:0) (SMP61578); Cardiolipin Biosynthesis CL(i-14:0/a-17:0/i-14:0/i-13:0) (SMP61579); Cardiolipin Biosynthesis CL(i-14:0/a-17:0/i-14:0/i-14:0) (SMP61580); Cardiolipin Biosynthesis CL(i-14:0/a-17:0/i-14:0/i-15:0) (SMP61581); Cardiolipin Biosynthesis CL(i-14:0/a-17:0/i-14:0/i-16:0) (SMP61582); Cardiolipin Biosynthesis CL(i-14:0/a-17:0/i-14:0/i-17:0) (SMP61583); Cardiolipin Biosynthesis CL(i-14:0/a-17:0/i-14:0/i-18:0) (SMP61584); Cardiolipin Biosynthesis CL(i-14:0/a-17:0/i-14:0/i-19:0) (SMP61585); Cardiolipin Biosynthesis CL(i-14:0/a-17:0/i-14:0/i-20:0) (SMP61586); Cardiolipin Biosynthesis CL(i-14:0/a-17:0/i-14:0/i-21:0) (SMP61587); Cardiolipin Biosynthesis CL(i-14:0/a-17:0/i-14:0/i-22:0) (SMP61588); Cardiolipin Biosynthesis CL(i-14:0/a-17:0/i-14:0/i-24:0) (SMP61589); Cardiolipin Biosynthesis CL(i-14:0/a-17:0/i-15:0/18:2(9Z,11Z)) (SMP61590); Cardiolipin Biosynthesis CL(i-14:0/a-17:0/i-15:0/a-13:0) (SMP61591); Cardiolipin Biosynthesis CL(i-14:0/a-17:0/i-15:0/a-15:0) (SMP61592); Cardiolipin Biosynthesis CL(i-14:0/a-17:0/i-15:0/a-17:0) (SMP61593); Cardiolipin Biosynthesis CL(i-14:0/a-17:0/i-15:0/a-21:0) (SMP61594); Cardiolipin Biosynthesis CL(i-14:0/a-17:0/i-15:0/a-25:0) (SMP61595); Cardiolipin Biosynthesis CL(i-14:0/a-17:0/i-15:0/i-12:0) (SMP61596); Cardiolipin Biosynthesis CL(i-14:0/a-17:0/i-15:0/i-13:0) (SMP61597); Cardiolipin Biosynthesis CL(i-14:0/a-17:0/i-15:0/i-14:0) (SMP61598); Cardiolipin Biosynthesis CL(i-14:0/a-17:0/i-15:0/i-15:0) (SMP61599); Cardiolipin Biosynthesis CL(i-14:0/a-17:0/i-15:0/i-16:0) (SMP61600); Cardiolipin Biosynthesis CL(i-14:0/a-17:0/i-15:0/i-17:0) (SMP61601); Cardiolipin Biosynthesis CL(i-14:0/a-17:0/i-15:0/i-18:0) (SMP61602); Cardiolipin Biosynthesis CL(i-14:0/a-17:0/i-15:0/i-19:0) (SMP61603); Cardiolipin Biosynthesis CL(i-14:0/a-17:0/i-15:0/i-20:0) (SMP61604); Cardiolipin Biosynthesis CL(i-14:0/a-17:0/i-15:0/i-21:0) (SMP61605); Cardiolipin Biosynthesis CL(i-14:0/a-17:0/i-15:0/i-22:0) (SMP61606); Cardiolipin Biosynthesis CL(i-14:0/a-17:0/i-15:0/i-24:0) (SMP61607); Cardiolipin Biosynthesis CL(i-14:0/a-17:0/i-16:0/18:2(9Z,11Z)) (SMP61608); Cardiolipin Biosynthesis CL(i-14:0/a-17:0/i-16:0/a-13:0) (SMP61609); Cardiolipin Biosynthesis CL(i-14:0/a-17:0/i-16:0/a-15:0) (SMP61610); Cardiolipin Biosynthesis CL(i-14:0/a-17:0/i-16:0/a-17:0) (SMP61611); Cardiolipin Biosynthesis CL(i-14:0/a-17:0/i-16:0/a-21:0) (SMP61612); Cardiolipin Biosynthesis CL(i-14:0/a-17:0/i-16:0/a-25:0) (SMP61613); Cardiolipin Biosynthesis CL(i-14:0/a-17:0/i-16:0/i-12:0) (SMP61614); Cardiolipin Biosynthesis CL(i-14:0/a-17:0/i-16:0/i-13:0) (SMP61615); Cardiolipin Biosynthesis CL(i-14:0/a-17:0/i-16:0/i-14:0) (SMP61616); Cardiolipin Biosynthesis CL(i-14:0/a-17:0/i-16:0/i-15:0) (SMP61617); Cardiolipin Biosynthesis CL(i-14:0/a-17:0/i-16:0/i-16:0) (SMP61618); Cardiolipin Biosynthesis CL(i-14:0/a-17:0/i-16:0/i-17:0) (SMP61619); Cardiolipin Biosynthesis CL(i-14:0/a-17:0/i-16:0/i-18:0) (SMP61620); Cardiolipin Biosynthesis CL(i-14:0/a-17:0/i-16:0/i-19:0) (SMP61621); Cardiolipin Biosynthesis CL(i-14:0/a-17:0/i-16:0/i-20:0) (SMP61622); Cardiolipin Biosynthesis CL(i-14:0/a-17:0/i-16:0/i-21:0) (SMP61623); Cardiolipin Biosynthesis CL(i-14:0/a-17:0/i-16:0/i-22:0) (SMP61624); Cardiolipin Biosynthesis CL(i-14:0/a-17:0/i-16:0/i-24:0) (SMP61625); Cardiolipin Biosynthesis CL(i-14:0/a-17:0/i-17:0/18:2(9Z,11Z)) (SMP61626); Cardiolipin Biosynthesis CL(i-14:0/a-17:0/i-17:0/a-13:0) (SMP61627); Cardiolipin Biosynthesis CL(i-14:0/a-17:0/i-17:0/a-15:0) (SMP61628); Cardiolipin Biosynthesis CL(i-14:0/a-17:0/i-17:0/a-17:0) (SMP61629); Cardiolipin Biosynthesis CL(i-14:0/a-17:0/i-17:0/a-21:0) (SMP61630); Cardiolipin Biosynthesis CL(i-14:0/a-17:0/i-17:0/a-25:0) (SMP61631); Cardiolipin Biosynthesis CL(i-14:0/a-17:0/i-17:0/i-12:0) (SMP61632); Cardiolipin Biosynthesis CL(i-14:0/a-17:0/i-17:0/i-13:0) (SMP61633); Cardiolipin Biosynthesis CL(i-14:0/a-17:0/i-17:0/i-14:0) (SMP61634); Cardiolipin Biosynthesis CL(i-14:0/a-17:0/i-17:0/i-15:0) (SMP61635); Cardiolipin Biosynthesis CL(i-14:0/a-17:0/i-17:0/i-16:0) (SMP61636); Cardiolipin Biosynthesis CL(i-14:0/a-17:0/i-17:0/i-17:0) (SMP61637); Cardiolipin Biosynthesis CL(i-14:0/a-17:0/i-17:0/i-18:0) (SMP61638); Cardiolipin Biosynthesis CL(i-14:0/a-17:0/i-17:0/i-19:0) (SMP61639); Cardiolipin Biosynthesis CL(i-14:0/a-17:0/i-17:0/i-20:0) (SMP61640); Cardiolipin Biosynthesis CL(i-14:0/a-17:0/i-17:0/i-21:0) (SMP61641); Cardiolipin Biosynthesis CL(i-14:0/a-17:0/i-17:0/i-22:0) (SMP61642); Cardiolipin Biosynthesis CL(i-14:0/a-17:0/i-17:0/i-24:0) (SMP61643); Cardiolipin Biosynthesis CL(i-14:0/a-17:0/i-18:0/a-13:0) (SMP61644); Cardiolipin Biosynthesis CL(i-14:0/a-17:0/i-18:0/i-12:0) (SMP61645); Cardiolipin Biosynthesis CL(i-14:0/a-17:0/i-18:0/i-13:0) (SMP61646); Cardiolipin Biosynthesis CL(i-14:0/i-12:0/18:2(9Z,11Z)/18:2(9Z,11Z)) (SMP61647); Cardiolipin Biosynthesis CL(i-14:0/i-12:0/18:2(9Z,11Z)/a-13:0) (SMP61648); Cardiolipin Biosynthesis CL(i-14:0/i-12:0/18:2(9Z,11Z)/a-15:0) (SMP61649); Cardiolipin Biosynthesis CL(i-14:0/i-12:0/18:2(9Z,11Z)/a-17:0) (SMP61650); Cardiolipin Biosynthesis CL(i-14:0/i-12:0/18:2(9Z,11Z)/a-21:0) (SMP61651); Cardiolipin Biosynthesis CL(i-14:0/i-12:0/18:2(9Z,11Z)/a-25:0) (SMP61652); Cardiolipin Biosynthesis CL(i-14:0/i-12:0/18:2(9Z,11Z)/i-12:0) (SMP61653); Cardiolipin Biosynthesis CL(i-14:0/i-12:0/18:2(9Z,11Z)/i-13:0) (SMP61654); Cardiolipin Biosynthesis CL(i-14:0/i-12:0/18:2(9Z,11Z)/i-14:0) (SMP61655); Cardiolipin Biosynthesis CL(i-14:0/i-12:0/18:2(9Z,11Z)/i-15:0) (SMP61656); Cardiolipin Biosynthesis CL(i-14:0/i-12:0/18:2(9Z,11Z)/i-16:0) (SMP61657); Cardiolipin Biosynthesis CL(i-14:0/i-12:0/18:2(9Z,11Z)/i-17:0) (SMP61658); Cardiolipin Biosynthesis CL(i-14:0/i-12:0/18:2(9Z,11Z)/i-18:0) (SMP61659); Cardiolipin Biosynthesis CL(i-14:0/i-12:0/18:2(9Z,11Z)/i-19:0) (SMP61660); Cardiolipin Biosynthesis CL(i-14:0/i-12:0/18:2(9Z,11Z)/i-20:0) (SMP61661); Cardiolipin Biosynthesis CL(i-14:0/i-12:0/18:2(9Z,11Z)/i-21:0) (SMP61662); Cardiolipin Biosynthesis CL(i-14:0/i-12:0/18:2(9Z,11Z)/i-22:0) (SMP61663); Cardiolipin Biosynthesis CL(i-14:0/i-12:0/18:2(9Z,11Z)/i-24:0) (SMP61664); Cardiolipin Biosynthesis CL(i-14:0/i-12:0/a-13:0/18:2(9Z,11Z)) (SMP61665); Cardiolipin Biosynthesis CL(i-14:0/i-12:0/a-13:0/a-13:0) (SMP61666); Cardiolipin Biosynthesis CL(i-14:0/i-12:0/a-13:0/a-15:0) (SMP61667); Cardiolipin Biosynthesis CL(i-14:0/i-12:0/a-13:0/a-17:0) (SMP61668); Cardiolipin Biosynthesis CL(i-14:0/i-12:0/a-13:0/a-21:0) (SMP61669); Cardiolipin Biosynthesis CL(i-14:0/i-12:0/a-13:0/a-25:0) (SMP61670); Cardiolipin Biosynthesis CL(i-14:0/i-12:0/a-13:0/i-12:0) (SMP61671); Cardiolipin Biosynthesis CL(i-14:0/i-12:0/a-13:0/i-13:0) (SMP61672); Cardiolipin Biosynthesis CL(i-14:0/i-12:0/a-13:0/i-14:0) (SMP61673); Cardiolipin Biosynthesis CL(i-14:0/i-12:0/a-13:0/i-15:0) (SMP61674); Cardiolipin Biosynthesis CL(i-14:0/i-12:0/a-13:0/i-16:0) (SMP61675); Cardiolipin Biosynthesis CL(i-14:0/i-12:0/a-13:0/i-17:0) (SMP61676); Cardiolipin Biosynthesis CL(i-14:0/i-12:0/a-13:0/i-18:0) (SMP61677); Cardiolipin Biosynthesis CL(i-14:0/i-12:0/a-13:0/i-19:0) (SMP61678); Cardiolipin Biosynthesis CL(i-14:0/i-12:0/a-13:0/i-20:0) (SMP61679); Cardiolipin Biosynthesis CL(i-14:0/i-12:0/a-13:0/i-21:0) (SMP61680); Cardiolipin Biosynthesis CL(i-14:0/i-12:0/a-13:0/i-22:0) (SMP61681); Cardiolipin Biosynthesis CL(i-14:0/i-12:0/a-13:0/i-24:0) (SMP61682); Cardiolipin Biosynthesis CL(i-14:0/i-12:0/a-15:0/18:2(9Z,11Z)) (SMP61683); Cardiolipin Biosynthesis CL(i-14:0/i-12:0/a-15:0/a-13:0) (SMP61684); Cardiolipin Biosynthesis CL(i-14:0/i-12:0/a-15:0/a-15:0) (SMP61685); Cardiolipin Biosynthesis CL(i-14:0/i-12:0/a-15:0/a-17:0) (SMP61686); Cardiolipin Biosynthesis CL(i-14:0/i-12:0/a-15:0/a-21:0) (SMP61687); Cardiolipin Biosynthesis CL(i-14:0/i-12:0/a-15:0/a-25:0) (SMP61688); Cardiolipin Biosynthesis CL(i-14:0/i-12:0/a-15:0/i-12:0) (SMP61689); Cardiolipin Biosynthesis CL(i-14:0/i-12:0/a-15:0/i-13:0) (SMP61690); Cardiolipin Biosynthesis CL(i-14:0/i-12:0/a-15:0/i-14:0) (SMP61691); Cardiolipin Biosynthesis CL(i-14:0/i-12:0/a-15:0/i-15:0) (SMP61692); Cardiolipin Biosynthesis CL(i-14:0/i-12:0/a-15:0/i-16:0) (SMP61693); Cardiolipin Biosynthesis CL(i-14:0/i-12:0/a-15:0/i-17:0) (SMP61694); Cardiolipin Biosynthesis CL(i-14:0/i-12:0/a-15:0/i-18:0) (SMP61695); Cardiolipin Biosynthesis CL(i-14:0/i-12:0/a-15:0/i-19:0) (SMP61696); Cardiolipin Biosynthesis CL(i-14:0/i-12:0/a-15:0/i-20:0) (SMP61697); Cardiolipin Biosynthesis CL(i-14:0/i-12:0/a-15:0/i-21:0) (SMP61698); Cardiolipin Biosynthesis CL(i-14:0/i-12:0/a-15:0/i-22:0) (SMP61699); Cardiolipin Biosynthesis CL(i-14:0/i-12:0/a-15:0/i-24:0) (SMP61700); Cardiolipin Biosynthesis CL(i-14:0/i-12:0/a-17:0/18:2(9Z,11Z)) (SMP61701); Cardiolipin Biosynthesis CL(i-14:0/i-12:0/a-17:0/a-13:0) (SMP61702); Cardiolipin Biosynthesis CL(i-14:0/i-12:0/a-17:0/a-15:0) (SMP61703); Cardiolipin Biosynthesis CL(i-14:0/i-12:0/a-17:0/a-17:0) (SMP61704); Cardiolipin Biosynthesis CL(i-14:0/i-12:0/a-17:0/a-21:0) (SMP61705); Cardiolipin Biosynthesis CL(i-14:0/i-12:0/a-17:0/a-25:0) (SMP61706); Cardiolipin Biosynthesis CL(i-14:0/i-12:0/a-17:0/i-12:0) (SMP61707); Cardiolipin Biosynthesis CL(i-14:0/i-12:0/a-17:0/i-13:0) (SMP61708); Cardiolipin Biosynthesis CL(i-14:0/i-12:0/a-17:0/i-14:0) (SMP61709); Cardiolipin Biosynthesis CL(i-14:0/i-12:0/a-17:0/i-15:0) (SMP61710); Cardiolipin Biosynthesis CL(i-14:0/i-12:0/a-17:0/i-16:0) (SMP61711); Cardiolipin Biosynthesis CL(i-14:0/i-12:0/a-17:0/i-17:0) (SMP61712); Cardiolipin Biosynthesis CL(i-14:0/i-12:0/a-17:0/i-18:0) (SMP61713); Cardiolipin Biosynthesis CL(i-14:0/i-12:0/a-17:0/i-19:0) (SMP61714); Cardiolipin Biosynthesis CL(i-14:0/i-12:0/a-17:0/i-20:0) (SMP61715); Cardiolipin Biosynthesis CL(i-14:0/i-12:0/a-17:0/i-21:0) (SMP61716); Cardiolipin Biosynthesis CL(i-14:0/i-12:0/a-17:0/i-22:0) (SMP61717); Cardiolipin Biosynthesis CL(i-14:0/i-12:0/a-17:0/i-24:0) (SMP61718); Cardiolipin Biosynthesis CL(i-14:0/i-12:0/a-21:0/18:2(9Z,11Z)) (SMP61719); Cardiolipin Biosynthesis CL(i-14:0/i-12:0/a-21:0/a-13:0) (SMP61720); Cardiolipin Biosynthesis CL(i-14:0/i-12:0/a-21:0/a-15:0) (SMP61721); Cardiolipin Biosynthesis CL(i-14:0/i-12:0/a-21:0/a-17:0) (SMP61722); Cardiolipin Biosynthesis CL(i-14:0/i-12:0/a-21:0/a-21:0) (SMP61723); Cardiolipin Biosynthesis CL(i-14:0/i-12:0/a-21:0/a-25:0) (SMP61724); Cardiolipin Biosynthesis CL(i-14:0/i-12:0/a-21:0/i-12:0) (SMP61725); Cardiolipin Biosynthesis CL(i-14:0/i-12:0/a-21:0/i-13:0) (SMP61726); Cardiolipin Biosynthesis CL(i-14:0/i-12:0/a-21:0/i-14:0) (SMP61727); Cardiolipin Biosynthesis CL(i-14:0/i-12:0/a-21:0/i-15:0) (SMP61728); Cardiolipin Biosynthesis CL(i-14:0/i-12:0/a-21:0/i-16:0) (SMP61729); Cardiolipin Biosynthesis CL(i-14:0/i-12:0/a-21:0/i-17:0) (SMP61730); Cardiolipin Biosynthesis CL(i-14:0/i-12:0/a-21:0/i-18:0) (SMP61731); Cardiolipin Biosynthesis CL(i-14:0/i-12:0/a-21:0/i-19:0) (SMP61732); Cardiolipin Biosynthesis CL(i-14:0/i-12:0/a-21:0/i-20:0) (SMP61733); Cardiolipin Biosynthesis CL(i-14:0/i-12:0/a-21:0/i-21:0) (SMP61734); Cardiolipin Biosynthesis CL(i-14:0/i-12:0/a-21:0/i-22:0) (SMP61735); Cardiolipin Biosynthesis CL(i-14:0/i-12:0/a-21:0/i-24:0) (SMP61736); Cardiolipin Biosynthesis CL(i-14:0/i-12:0/a-25:0/18:2(9Z,11Z)) (SMP61737); Cardiolipin Biosynthesis CL(i-14:0/i-12:0/a-25:0/a-13:0) (SMP61738); Cardiolipin Biosynthesis CL(i-14:0/i-12:0/a-25:0/a-15:0) (SMP61739); Cardiolipin Biosynthesis CL(i-14:0/i-12:0/a-25:0/a-17:0) (SMP61740); Cardiolipin Biosynthesis CL(i-14:0/i-12:0/a-25:0/a-21:0) (SMP61741); Cardiolipin Biosynthesis CL(i-14:0/i-12:0/a-25:0/a-25:0) (SMP61742); Cardiolipin Biosynthesis CL(i-14:0/i-12:0/a-25:0/i-12:0) (SMP61743); Cardiolipin Biosynthesis CL(i-14:0/i-12:0/a-25:0/i-13:0) (SMP61744); Cardiolipin Biosynthesis CL(i-14:0/i-12:0/a-25:0/i-14:0) (SMP61745); Cardiolipin Biosynthesis CL(i-14:0/i-12:0/a-25:0/i-15:0) (SMP61746); Cardiolipin Biosynthesis CL(i-14:0/i-12:0/a-25:0/i-16:0) (SMP61747); Cardiolipin Biosynthesis CL(i-14:0/i-12:0/a-25:0/i-17:0) (SMP61748); Cardiolipin Biosynthesis CL(i-14:0/i-12:0/a-25:0/i-18:0) (SMP61749); Cardiolipin Biosynthesis CL(i-14:0/i-12:0/a-25:0/i-19:0) (SMP61750); Cardiolipin Biosynthesis CL(i-14:0/i-12:0/a-25:0/i-20:0) (SMP61751); Cardiolipin Biosynthesis CL(i-14:0/i-12:0/a-25:0/i-21:0) (SMP61752); Cardiolipin Biosynthesis CL(i-14:0/i-12:0/a-25:0/i-22:0) (SMP61753); Cardiolipin Biosynthesis CL(i-14:0/i-12:0/a-25:0/i-24:0) (SMP61754); Cardiolipin Biosynthesis CL(i-14:0/i-12:0/i-12:0/18:2(9Z,11Z)) (SMP61755); Cardiolipin Biosynthesis CL(i-14:0/i-12:0/i-12:0/a-13:0) (SMP61756); Cardiolipin Biosynthesis CL(i-14:0/i-12:0/i-12:0/a-15:0) (SMP61757); Cardiolipin Biosynthesis CL(i-14:0/i-12:0/i-12:0/a-17:0) (SMP61758); Cardiolipin Biosynthesis CL(i-14:0/i-12:0/i-12:0/a-21:0) (SMP61759); Cardiolipin Biosynthesis CL(i-14:0/i-12:0/i-12:0/a-25:0) (SMP61760); Cardiolipin Biosynthesis CL(i-14:0/i-12:0/i-12:0/i-12:0) (SMP61761); Cardiolipin Biosynthesis CL(i-14:0/i-12:0/i-12:0/i-13:0) (SMP61762); Cardiolipin Biosynthesis CL(i-14:0/i-12:0/i-12:0/i-14:0) (SMP61763); Cardiolipin Biosynthesis CL(i-14:0/i-12:0/i-12:0/i-15:0) (SMP61764); Cardiolipin Biosynthesis CL(i-14:0/i-12:0/i-12:0/i-16:0) (SMP61765); Cardiolipin Biosynthesis CL(i-14:0/i-12:0/i-12:0/i-17:0) (SMP61766); Cardiolipin Biosynthesis CL(i-14:0/i-12:0/i-12:0/i-18:0) (SMP61767); Cardiolipin Biosynthesis CL(i-14:0/i-12:0/i-12:0/i-19:0) (SMP61768); Cardiolipin Biosynthesis CL(i-14:0/i-12:0/i-12:0/i-20:0) (SMP61769); Cardiolipin Biosynthesis CL(i-14:0/i-12:0/i-12:0/i-21:0) (SMP61770); Cardiolipin Biosynthesis CL(i-14:0/i-12:0/i-12:0/i-22:0) (SMP61771); Cardiolipin Biosynthesis CL(i-14:0/i-12:0/i-12:0/i-24:0) (SMP61772); Cardiolipin Biosynthesis CL(i-14:0/i-12:0/i-13:0/18:2(9Z,11Z)) (SMP61773)